One subsystem of Gut microbiome atlas model msp_0214, a genome-scale metabolic model of Alistipes sp. CAG:268 (metagenomic species pangenome msp_0214): 19 reactions.
The model file names no subsystems; reactions are grouped by the subsystem or pathway that their identifiers have in BiGG, VMH, KEGG or MetaCyc, so a group may be only a fragment of its pathway.

1. 2-Oxoglutaramate amidohydrolase, EC 3.5.1.3
   H2O + 2-Oxoglutaramate -> NH3 + 2-Oxoglutarate  (cytosol)

2. L-Glutamate:NADP+ oxidoreductase (transaminating), EC 1.4.1.13
   NADPH + 2-Oxoglutarate + L-Glutamine + H+ -> NADP + 2 L-Glutamate  (cytosol)

3. L-Glutamate:ammonia ligase (ADP-forming), EC 6.3.1.2
   ATP + NH3 + L-Glutamate -> ADP + Phosphate + L-Glutamine + H+  (cytosol)

4. L-Glutamine amidohydrolase, EC 3.5.1.2, 3.5.1.38, 6.3.5.5
   H2O + L-Glutamine -> NH3 + L-Glutamate  (cytosol)

5. L-Glutamate 1-carboxy-lyase, EC 4.1.1.15, 4.1.1.19
   L-Glutamate + H+ -> CO2 + GABA  (cytosol)

6. 4-Aminobutanoate:2-oxoglutarate aminotransferase, EC 2.6.1.19
   2-Oxoglutarate + GABA <-> L-Glutamate + 4-Oxobutanoate  (cytosol)

7. L-Aspartate:2-oxoglutarate aminotransferase, EC 2.6.1.1
   2-Oxoglutarate + L-Aspartate <-> L-Glutamate + Oxaloacetate  (cytosol)

8. Succinate-semialdehyde:NAD+ oxidoreductase, EC 1.2.1.16, 1.2.1.24
   H2O + NAD + 4-Oxobutanoate -> NADH + Succinate + 2 H+  (cytosol)

9. Succinate-semialdehyde:NADP+ oxidoreductase, EC 1.2.1.16
   H2O + NADP + 4-Oxobutanoate -> NADPH + Succinate + 2 H+  (cytosol)

10. L-aspartate:L-glutamine amido-ligase (AMP-forming), EC 6.3.5.4
   H2O + ATP + L-Aspartate + L-Glutamine -> PPi + AMP + L-Glutamate + L-Asparagine  (cytosol)

11. L-Asparagine amidohydrolase, EC 3.5.1.1, 3.5.1.38
   H2O + L-Asparagine -> NH3 + L-Aspartate  (cytosol)

12. L-Aspartic acid:oxygen oxidoreductase (deaminating), EC 1.4.3.2, 1.4.3.16
   H2O + O2 + L-Aspartate -> NH3 + H2O2 + Oxaloacetate  (cytosol)

13. L-Aspartate ammonia-lyase, EC 3.5.1.38, 4.3.1.1
   L-Aspartate -> NH3 + Fumarate  (cytosol)

14. L-Citrulline:L-aspartate ligase (AMP-forming), EC 6.3.4.5
   ATP + L-Aspartate + Citrulline <-> PPi + AMP + L-Argininosuccinate  (cytosol)

15. N-(L-Argininosuccinate) arginie-lyase, EC 4.3.2.1
   L-Argininosuccinate -> L-Arginine + Fumarate  (cytosol)

16. L-Glutamate:NAD+ oxidoreductase (deaminating), EC 1.4.1.2, 1.4.1.3, 1.4.1.4
   NADH + NH3 + 2-Oxoglutarate + H+ -> H2O + NAD + L-Glutamate  (cytosol)

17. L-Glutamate:NADP+ oxidoreductase (deaminating), EC 1.4.1.3, 1.4.1.4
   NADPH + NH3 + 2-Oxoglutarate + H+ -> H2O + NADP + L-Glutamate  (cytosol)

18. 2-Oxosuccinamate amidohydrolase, EC 3.5.1.3
   H2O + 2-Oxosuccinamate -> NH3 + Oxaloacetate  (cytosol)

19. L-Alanine:NAD+ oxidoreductase (deaminating), EC 1.4.1.1
   NADH + NH3 + Pyruvate + H+ -> H2O + NAD + L-Alanine  (cytosol)

Subsystem: Alanine, aspartate and glutamate metabolism